iCEL1314 (Mouse-GEM): Fatty acid elongation
Organism: an organism that the file does not name
30 reactions and 21 genes.

- NADH + H+ + 3-Oxohexadecanoyl-CoA <=> NAD+ + (S)-3-Hydroxyhexadecanoyl-CoA in the mitochondrion. RM04737 (EC 1.1.1.35, 1.1.1.211), encoded by (B0272.3 or F54C8.1 or ech-8) or (ech-1.2 or ech-1.1).
- (S)-3-Hydroxyhexadecanoyl-CoA <=> H2O + trans-Hexadec-2-enoyl-CoA in the mitochondrion. RM04738 (EC 4.2.1.17), encoded by (ech-6 or ech-7) or (ech-1.2 or ech-1.1) or ech-3.
- H+ + NADPH + trans-Hexadec-2-enoyl-CoA => NADP+ + Palmitoyl-CoA (n-C16:0CoA) in the mitochondrion. RM01278 (EC 1.3.1.38), encoded by mecr-1 or Y48A6B.9.
- CoA + 3-Oxohexadecanoyl-CoA <=> Tetradecanoyl-CoA (n-C14:0CoA) + Acetyl-CoA in the mitochondrion. RM03991 (EC 2.3.1.16), encoded by B0303.3 or acaa-2.
- CoA + 3-Oxotetradecanoyl-CoA <=> Dodecanoyl-CoA (n-C12:0CoA) + Acetyl-CoA in the mitochondrion. RM03858 (EC 2.3.1.16), encoded by B0303.3 or acaa-2.
- CoA + 3-Oxododecanoyl-CoA <=> Acetyl-CoA + Decanoyl-CoA (n-C10:0CoA) in the mitochondrion. RM04742 (EC 2.3.1.16), encoded by B0303.3 or acaa-2.
- CoA + 3-Oxodecanoyl-CoA <=> Octanoyl-CoA (n-C8:0CoA) + Acetyl-CoA in the mitochondrion. RM03778 (EC 2.3.1.16), encoded by B0303.3 or acaa-2.
- CoA + 3-Oxooctanoyl-CoA <=> Acetyl-CoA + Hexanoyl-CoA (n-C6:0CoA) in the mitochondrion. RM04747 (EC 2.3.1.16), encoded by B0303.3 or acaa-2.
- CoA + 3-Oxohexanoyl-CoA <=> Acetyl-CoA + Butanoyl-CoA in the mitochondrion. RM01177 (EC 2.3.1.16, 2.3.1.9), encoded by (B0303.3 or acaa-2) or (T02G5.7 or kat-1).
- NADH + H+ + 3-Oxotetradecanoyl-CoA <=> NAD+ + (S)-3-Hydroxytetradecanoyl-CoA in the mitochondrion. RM04739 (EC 1.1.1.211, 1.1.1.35), encoded by (B0272.3 or F54C8.1 or ech-8 or ech-9 or hacd-1) or (ech-1.2 or ech-1.1).
- (S)-3-Hydroxytetradecanoyl-CoA <=> H2O + trans-Tetradec-2-enoyl-CoA in the mitochondrion. RM04740 (EC 4.2.1.17), encoded by (ech-6 or ech-7) or (ech-1.2 or ech-1.1) or ech-3.
- H+ + NADPH + trans-Tetradec-2-enoyl-CoA => NADP+ + Tetradecanoyl-CoA (n-C14:0CoA) in the mitochondrion. RM03989 (EC 1.3.1.38), encoded by mecr-1 or Y48A6B.9.
- NADH + H+ + 3-Oxododecanoyl-CoA <=> NAD+ + (S)-3-Hydroxydodecanoyl-CoA in the mitochondrion. RM04741 (EC 1.1.1.211, 1.1.1.35), encoded by (B0272.3 or F54C8.1 or ech-8 or ech-9 or hacd-1) or (ech-1.2 or ech-1.1).
- (S)-3-Hydroxydodecanoyl-CoA <=> H2O + trans-Dodec-2-enoyl-CoA in the mitochondrion. RM04170 (EC 4.2.1.17), encoded by (ech-6 or ech-7) or (ech-1.2 or ech-1.1) or ech-3.
- H+ + NADPH + trans-Dodec-2-enoyl-CoA => NADP+ + Dodecanoyl-CoA (n-C12:0CoA) in the mitochondrion. RM03856 (EC 1.3.1.38), encoded by mecr-1 or Y48A6B.9.
- NADH + H+ + 3-Oxodecanoyl-CoA <=> NAD+ + (S)-3-Hydroxydecanoyl-CoA in the mitochondrion. RM04743 (EC 1.1.1.211, 1.1.1.35), encoded by (B0272.3 or F54C8.1 or ech-8 or ech-9 or hacd-1) or (ech-1.2 or ech-1.1).
- (S)-3-Hydroxydecanoyl-CoA <=> H2O + trans-Dec-2-enoyl-CoA in the mitochondrion. RM04744 (EC 4.2.1.17), encoded by (ech-6 or ech-7) or (ech-1.2 or ech-1.1) or ech-3.
- H+ + NADPH + trans-Dec-2-enoyl-CoA => NADP+ + Decanoyl-CoA (n-C10:0CoA) in the mitochondrion. RM04753 (EC 1.3.1.38), encoded by mecr-1 or Y48A6B.9.
- NADH + H+ + 3-Oxooctanoyl-CoA <=> NAD+ + (S)-3-Hydroxyoctanoyl-CoA in the mitochondrion. RM04745 (EC 1.1.1.211, 1.1.1.35), encoded by (B0272.3 or F54C8.1 or ech-8 or ech-9 or hacd-1) or (ech-1.2 or ech-1.1).
- (S)-3-Hydroxyoctanoyl-CoA <=> H2O + trans-Oct-2-enoyl-CoA in the mitochondrion. RM04746 (EC 4.2.1.17), encoded by (ech-6 or ech-7) or (ech-1.2 or ech-1.1) or ech-3.
- H+ + NADPH + trans-Oct-2-enoyl-CoA => NADP+ + Octanoyl-CoA (n-C8:0CoA) in the mitochondrion. RM03776 (EC 1.3.1.38), encoded by mecr-1 or Y48A6B.9.
- NADH + H+ + 3-Oxohexanoyl-CoA <=> NAD+ + (S)-3-Hydroxyhexanoyl-CoA in the mitochondrion. RM04748 (EC 1.1.1.211, 1.1.1.35), encoded by (B0272.3 or F54C8.1 or ech-8 or ech-9 or hacd-1) or (ech-1.2 or ech-1.1).
- (S)-3-Hydroxyhexanoyl-CoA <=> H2O + trans-Hex-2-enoyl-CoA in the mitochondrion. RM04749 (EC 4.2.1.17), encoded by (ech-6 or ech-7) or (ech-1.2 or ech-1.1) or ech-3.
- H+ + NADPH + trans-Hex-2-enoyl-CoA => NADP+ + Hexanoyl-CoA (n-C6:0CoA) in the mitochondrion. RM06985 (EC 1.3.1.38), encoded by mecr-1 or Y48A6B.9.
- H+ + Malonyl-CoA + Palmitoyl-CoA (n-C16:0CoA) => CO2 + CoA + 3-Oxooctadecanoyl-CoA in the cytosol. RC07758 (EC 2.3.1.199), encoded by elo-1.
- H+ + NADPH + 3-Oxooctadecanoyl-CoA <=> NADP+ + (S)-3-Hydroxyoctadecanoyl-CoA in the cytosol. RC07759 (EC 1.1.1.330), encoded by let-767.
- (S)-3-Hydroxyoctadecanoyl-CoA <=> H2O + trans-Octadec-2-enoyl-CoA in the cytosol. RC07760 (EC 4.2.1.134), encoded by hpo-8.
- H+ + NADPH + trans-Octadec-2-enoyl-CoA => NADP+ + Stearoyl-CoA (n-C18:0CoA) in the cytosol. RC07761 (EC 1.3.1.93), encoded by art-1.
- 9 H+ + 6 NADPH + 3 Malonyl-CoA + Stearoyl-CoA (n-C18:0CoA) => 3 H2O + 3 CO2 + 3 CoA + 6 NADP+ + lignocericyl coenzyme A in the cytosol. RCC0124 (EC 2.3.1.199, 1.1.1.330, 4.2.1.134, 1.3.1.93), encoded by elo-1 and let-767 and hpo-8 and art-1.
- H2O + Palmitoyl-CoA (n-C16:0CoA) => H+ + CoA + Hexadecanoate (n-C16:0) in the cytosol. RC01274 (EC 3.1.2.22), encoded by ppt-1.

Genes: ech-6, ech-7, ech-1.2, ech-1.1, ech-3, B0272.3, F54C8.1, ech-8, B0303.3, acaa-2, ech-9, hacd-1, T02G5.7, kat-1, mecr-1, Y48A6B.9, elo-1, let-767, hpo-8, art-1, ppt-1